rk_A_aegypti (natJimenez/eukaryo_methods): Vitamin B6 metabolism
Organism: an organism or community that the file does not name
13 reactions and 19 genes.
The model file names no subsystems; reactions are grouped by the subsystem or pathway that their identifiers have in BiGG, VMH, KEGG or MetaCyc, so a group may be only a fragment of its pathway.

1. pyridoxamine:oxygen oxidoreductase (deaminating), EC 1.4.3.5
   H2O + Oxygen + Pyridoxamine ⇌ Ammonia + Hydrogen peroxide + Pyridoxal  (system)
   Genes: XP_001662205.1 or XP_021693309.1 or XP_021693308.1
   Note: Included by getKEGGModelForOrganism (using HMMs)

2. pyridoxal-5'-phosphate phosphohydrolase, EC 3.1.3.74
   H2O + Pyridoxal phosphate ⇌ Orthophosphate + Pyridoxal  (system)
   Genes: XP_001655487.1 or XP_001655489.1 or XP_021707421.1 or XP_021707422.1
   Note: Included by getKEGGModelForOrganism (using HMMs)

3. ATP:pyridoxal 5'-phosphotransferase, EC 2.7.1.35
   ATP + Pyridoxal ⇌ ADP + Pyridoxal phosphate  (system)
   Genes: XP_001653877.1
   Note: Included by getKEGGModelForOrganism (using HMMs)

4. pyridoxamine-5'-phosphate:oxygen oxidoreductase (deaminating), EC 1.4.3.5
   H2O + Oxygen + Pyridoxamine phosphate ⇌ Ammonia + Pyridoxal phosphate + Hydrogen peroxide  (system)
   Genes: XP_001662205.1 or XP_021693309.1 or XP_021693308.1
   Note: Included by getKEGGModelForOrganism (using HMMs)

5. pyridoxine 5'-phosphate:oxygen oxidoreductase, EC 1.4.3.5
   Oxygen + Pyridoxine phosphate ⇌ Pyridoxal phosphate + Hydrogen peroxide  (system)
   Genes: XP_001662205.1 or XP_021693309.1 or XP_021693308.1
   Note: Included by getKEGGModelForOrganism (using HMMs)

6. pyridoxal:oxygen 4-oxidoreductase, EC 1.2.3.1, 1.2.3.8
   H2O + Oxygen + Pyridoxal ⇌ Hydrogen peroxide + 4-Pyridoxate  (system)
   Genes: XP_001662131.2 or XP_001648863.2 or XP_001654511.2 or XP_021699065.1 or XP_021699063.1 or XP_001654510.2 or XP_011493547.2 or XP_021695235.1 or XP_001654493.2 or XP_021699064.1
   Note: Included by getKEGGModelForOrganism (using HMMs)

7. pyridoxine:oxygen oxidoreductase (deaminating), EC 1.1.3.12, 1.4.3.5
   Oxygen + Pyridoxine ⇌ Hydrogen peroxide + Pyridoxal  (system)
   Genes: XP_001662205.1 or XP_021693309.1 or XP_021693308.1
   Note: Included by getKEGGModelForOrganism (using HMMs)

8. ATP:pyridoxine 5'-phosphotransferase, EC 2.7.1.35
   ATP + Pyridoxine ⇌ ADP + Pyridoxine phosphate  (system)
   Genes: XP_001653877.1
   Note: Included by getKEGGModelForOrganism (using HMMs)

9. pyridoxine-5'-phosphate phosphohydrolase, EC 3.1.3.74
   Orthophosphate + Pyridoxine ⇌ H2O + Pyridoxine phosphate  (system)
   Genes: XP_001655487.1 or XP_001655489.1 or XP_021707421.1 or XP_021707422.1
   Note: Included by getKEGGModelForOrganism (using HMMs)

10. ATP:pyridoxal 5'-phosphotransferase, EC 2.7.1.35
   ATP + Pyridoxamine ⇌ ADP + Pyridoxamine phosphate  (system)
   Genes: XP_001653877.1
   Note: Included by getKEGGModelForOrganism (using HMMs)

11. pyridoxamine-5'-phosphate phosphohydrolase, EC 3.1.3.74
   Orthophosphate + Pyridoxamine ⇌ H2O + Pyridoxamine phosphate  (system)
   Genes: XP_001655487.1 or XP_001655489.1 or XP_021707421.1 or XP_021707422.1
   Note: Included by getKEGGModelForOrganism (using HMMs)

12. O-Phospho-4-hydroxy-L-threonine:2-oxoglutarate aminotransferase, EC 2.6.1.52
   2-Oxoglutarate + O-Phospho-4-hydroxy-L-threonine ⇌ L-Glutamate + 2-Oxo-3-hydroxy-4-phosphobutanoate  (system)
   Genes: XP_001662710.2
   Note: Included by getKEGGModelForOrganism (using HMMs)

13. MNXR111054, EC 1.1.1.262
   2-Amino-3-oxo-4-phosphonooxybutyrate ⇌ CO2 + 3-Amino-2-oxopropyl phosphate  (system)
   Note: Included by getKEGGModelForOrganism (using HMMs). Spontaneous reaction